Valine, leucine and isoleucine biosynthesis in Gardnerella vaginalis
Subsystem of 2702.488 (emmamglass/bacterialvaginosis_interactions), a genome-scale metabolic model of Gardnerella vaginalis. It holds 3 reactions and 3 genes.
The model file names no subsystems; reactions are grouped by the subsystem or pathway that their identifiers have in BiGG, VMH, KEGG or MetaCyc, so a group may be only a fragment of its pathway.
Gene identifiers with a prefix, such as gvh:HMPREF9231_0108, appear to be sequence matches in KEGG and can belong to other species.

reaction | equation | compartment | EC | gene rule | PMID
Valine--Pyruvate Aminotransferase | L-Valine + Pyruvate ⇌ 3-Methyl-2-oxobutanoate + L-Alanine | cytosol | 2.6.1.66 | gvh:HMPREF9231_0108 or gvg:HMPREF0421_20798 | -
Acetolactate Synthase | Pyruvate + H+ + 2-Oxobutyrate ⇌ CO2 + 2-Aceto-2-hydroxybutanoate | cytosol | 2.2.1.6 | gvh:HMPREF9231_0674 | -
(S)-2-acetolactate pyruvate-lyase (carboxylating) | 2 Pyruvate + H+ → CO2 + (2S)-2-hydroxy-2-methyl-3-oxobutanoate | cytosol | 2.2.1.6, 4.1.3.18 | gvh:HMPREF9231_0674 | -